Sesquiterpenoid and triterpenoid biosynthesis - Nostoc sp. PCC 7120
KEGG pathway ana00909
Organism: Nostoc sp. PCC 7120 (Prokaryotes > Bacteria > Cyanobacteriota > Nostoc)
The steps and any description are KEGG's general ones. This genome's genes are matched to them by orthology.
Class: Metabolism > Metabolism of terpenoids and polyketides

Reactions:
  trans,trans-Farnesyl diphosphate => Presqualene diphosphate. 2 trans,trans-Farnesyl diphosphate <=> Diphosphate + Presqualene diphosphate (R00702, EC 2.5.1.21). Catalysed by farnesyl-diphosphate farnesyltransferase: alr1805.
  Presqualene diphosphate => Squalene. Presqualene diphosphate + NADPH + H+ <=> Diphosphate + Squalene + NADP+ (R02872, EC 2.5.1.21). Catalysed by farnesyl-diphosphate farnesyltransferase: alr1805.
  Squalene <=> Diploptene (R07322, EC 5.4.99.17). Catalysed by squalene-hopene/tetraprenyl-beta-curcumene cyclase: all0775.
  Squalene => Diplopterol. Squalene + H2O <=> Diplopterol (R07323, EC 4.2.1.129). Catalysed by squalene-hopene/tetraprenyl-beta-curcumene cyclase: all0775.
  trans,trans-Farnesyl diphosphate => 5-epi-alpha-Selinene. trans,trans-Farnesyl diphosphate <=> 5-epi-alpha-Selinene + Diphosphate (R09890, EC 4.2.3.90). Catalysed by 5-epi-alpha-selinene synthase: alr4685.
